Cardiolipin Biosynthesis CL(18:1(9Z)/20:4(5Z,8Z,11Z,14Z)/16:0/22:5(4Z,7Z,10Z,13Z,16Z)) (SMP0293000, PW298625)

Organism: Mus musculus
Category: Metabolite Pathway / Metabolic
Propagated by homology from PW217254

Summary
Cardiolipin (CL) is an important component of the inner mitochondrial membrane where it constitutes about 20% of the total lipid composition. It is essential for the optimal function of numerous enzymes that are involved in mitochondrial energy metabolism (Wikipedia). Cardiolipin biosynthesis occurs mainly in the mitochondria, but there also exists an alternative synthesis route for CDP-diacylglycerol that takes place in the endoplasmic reticulum. This second route may supplement this pathway. All membrane-localized enzymes are coloured dark green in the image. First, dihydroxyacetone phosphate (or glycerone phosphate) from glycolysis is used by the cytosolic enzyme glycerol-3-phosphate dehydrogenase [NAD(+)] to synthesize sn-glycerol 3-phosphate. Second, the mitochondrial outer membrane enzyme glycerol-3-phosphate acyltransferase esterifies an acyl-group to the sn-1 position of sn-glycerol 3-phosphate to form 1-acyl-sn-glycerol 3-phosphate (lysophosphatidic acid or LPA). Third, the enzyme 1-acyl-sn-glycerol-3-phosphate acyltransferase converts LPA into phosphatidic acid (PA or 1,2-diacyl-sn-glycerol 3-phosphate) by esterifying an acyl-group to the sn-2 position of the glycerol backbone. PA is then transferred to the inner mitochondrial membrane to continue cardiolipin synthesis. Fourth, magnesium-dependent phosphatidate cytidylyltransferase catalyzes the conversion of PA into CDP-diacylglycerol. Fifth, CDP-diacylglycerol--glycerol-3-phosphate 3-phosphatidyltransferase synthesizes phosphatidylglycerophosphate (PGP). Sixth, phosphatidylglycerophosphatase and protein-tyrosine phosphatase dephosphorylates PGP to form phosphatidylglycerol (PG). Last, cardiolipin synthase catalyzes the synthesis of cardiolipin by transferring a phosphatidyl group from a second CDP-diacylglycerol to PG. It requires a divalent metal cation cofactor.

Reactions among these elements
1. Dihydroxyacetone phosphate + NADH => Glycerol 3-phosphate + NAD; catalyst: Glycerol-3-phosphate dehydrogenase [NAD(+)], cytoplasmic (Gpd1)
2. Oleoyl-CoA + Glycerol 3-phosphate => Coenzyme A + LysoPA(18:1(9Z)/0:0); catalyst: Glycerol-3-phosphate acyltransferase (Gpam), glycerol-3-phosphate acyltransferase
3. LysoPA(18:1(9Z)/0:0) + Arachidonyl-CoA => PA(18:1(9Z)/20:4(5Z,8Z,11Z,14Z)) + Coenzyme A; catalyst: 1-Acyl-sn-glycerol-3-phosphate acyltransferase epsilon (Agpat5)
4. Cytidine triphosphate + PA(18:1(9Z)/20:4(5Z,8Z,11Z,14Z)) => Pyrophosphate + CDP-DG(18:1(9Z)/20:4(5Z,8Z,11Z,14Z)); catalyst: Phosphatidate cytidylyltransferase 2 (Cds2)
5. CDP-DG(18:1(9Z)/20:4(5Z,8Z,11Z,14Z)) + Glycerol 3-phosphate => PGP(18:1(9Z)/20:4(5Z,8Z,11Z,14Z)) + Cytidine monophosphate; catalyst: CDP-diacylglycerol--glycerol-3-phosphate 3-phosphatidyltransferase, mitochondrial (Pgs1)

Proteins
Glycerol-3-phosphate dehydrogenase [NAD(+)], cytoplasmic (Gpd1, P13707); Glycerol-3-phosphate dehydrogenase [NAD(+)], cytoplasmic (Gpd1, Q5DTS5); 1-Acyl-sn-glycerol-3-phosphate acyltransferase epsilon (Agpat5, Q9D1E8); 1-acyl-sn-glycerol-3-phosphate acyltransferase epsilon (Agpat5, Q8CGN6); Phosphatidate cytidylyltransferase 2 (Cds2, Q99L43); Phosphatidate cytidylyltransferase 2 (Cds2, Q6NSU1); CDP-diacylglycerol--glycerol-3-phosphate 3-phosphatidyltransferase, mitochondrial (Pgs1, Q8BHF7); CDP-diacylglycerol--glycerol-3-phosphate 3-phosphatidyltransferase, mitochondrial (Pgs1, Q8R4R7); Phosphatidylglycerophosphatase and protein-tyrosine phosphatase 1 (Ptpmt1, Q66GT5); Phosphatidylglycerophosphatase and protein-tyrosine phosphatase 1 (Ptpmt1, Q9D622); Glycerol-3-phosphate acyltransferase; Cardiolipin synthase

Genes in the diagram
Gpam, Crls1

Metabolites
Arachidonyl-CoA; CDP-DG(16:0/22:5(4Z,7Z,10Z,13Z,16Z)); CDP-DG(18:1(9Z)/20:4(5Z,8Z,11Z,14Z)); Coenzyme A; Cytidine monophosphate; Cytidine triphosphate; Dihydroxyacetone phosphate; Glycerol 3-phosphate; Hydrogen Ion; LysoPA(18:1(9Z)/0:0); NAD; NADH; Oleoyl-CoA; PA(18:1(9Z)/20:4(5Z,8Z,11Z,14Z)); PG(16:0/16:0); PGP(18:1(9Z)/20:4(5Z,8Z,11Z,14Z)); Phosphate; Pyrophosphate; Water

References
PMID 3027100, PMID 3755721, PMID 3015943, PMID 1721057, PMID 16682971, PMID 16141072